A KEGG organism pathway
Organism: Spirosoma sp. KCTC 42546 (Prokaryotes > Bacteria > Bacteroidota > Spirosoma)
The steps and any description are KEGG's general ones. This genome's genes are matched to them by orthology.
Only part of this genome's gene assignments is listed here. (part 8 of 8)

Further reactions
Nitrile <=> Ammonia. Nitrile + 2 H2O <=> Carboxylate + Ammonia (R00540, EC 3.5.5.1). Catalysed by nitrilase: EXU85_31990.
L-Asparagine <=> L-Aspartate. ATP + L-Aspartate + L-Glutamine + H2O <=> AMP + Diphosphate + L-Asparagine + L-Glutamate (R00578, EC 6.3.5.4). Catalysed by asparagine synthase (glutamine-hydrolysing): EXU85_03355, EXU85_28930.
ITP <=> IMP. ITP + H2O <=> IMP + Diphosphate (R00720, EC 3.6.1.66). Catalysed by XTP/dITP diphosphohydrolase: rdgB.
ITP <=> IDP. ATP + IDP <=> ADP + ITP (R00722, EC 2.7.4.6). Catalysed by nucleoside-diphosphate kinase: EXU85_31950.
Ethanol <=> Acetaldehyde. Ethanol + NADP+ <=> Acetaldehyde + NADPH + H+ (R00746, EC 1.1.1.2). Catalysed by alcohol dehydrogenase (NADP+): EXU85_18685.
D-Sorbitol <=> D-Fructose. D-Sorbitol + NAD+ <=> D-Fructose + NADH + H+ (R00875, EC 1.1.1.14). Catalysed by L-iditol 2-dehydrogenase: EXU85_08275, EXU85_28875.
Dolichyl phosphate D-mannose <=> GDP-mannose + Dolichyl phosphate. GDP-mannose + Dolichyl phosphate <=> GDP + Dolichyl phosphate D-mannose (R01009, EC 2.4.1.83). Catalysed by dolichol-phosphate mannosyltransferase: EXU85_32295, EXU85_33035.
D-Ribose <=> D-Ribose 5-phosphate. ATP + D-Ribose <=> ADP + D-Ribose 5-phosphate (R01051, EC 2.7.1.15). Catalysed by ribokinase: rbsK (EXU85_27980).
O-Acetyl-L-homoserine <=> L-Homocysteine. O-Acetyl-L-homoserine + Hydrogen sulfide <=> L-Homocysteine + Acetate (R01287, EC 2.5.1.49). Catalysed by O-acetylhomoserine (thiol)-lyase: EXU85_28675.
2-Oxosuccinamate <=> Oxaloacetate. 2-Oxosuccinamate + H2O <=> Oxaloacetate + Ammonia (R00348, EC 3.5.1.3). Catalysed by omega-amidase: EXU85_35090.
Acyl-[acyl-carrier protein] <=> trans-2,3-Dehydroacyl-[acyl-carrier protein]. Acyl-[acyl-carrier protein] + NADP+ <=> trans-2,3-Dehydroacyl-[acyl-carrier protein] + NADPH + H+ (R01404, EC 1.3.1.10, 1.3.1.104). Catalysed by enoyl-[acyl-carrier protein] reductase I: EXU85_02930; enoyl-[acyl-carrier protein] reductase III: EXU85_33670.
5-Methylcytosine <=> Thymine. 5-Methylcytosine + H2O <=> Thymine + Ammonia (R01411, EC 3.5.4.1). Catalysed by cytosine/creatinine deaminase: EXU85_01605.
1,4-beta-D-Xylan <=> D-Xylose. D-Xylose + 1,4-beta-D-Xylan <=> 1,4-beta-D-Xylan + H2O (R01433, EC 3.2.1.37). Catalysed by xylan 1,4-beta-xylosidase: EXU85_07480, EXU85_08880.
2-Dehydro-3-deoxy-D-xylonate <=> Pyruvate. 2-Dehydro-3-deoxy-D-xylonate <=> Pyruvate + Glycolaldehyde (R01782, EC 4.1.2.28). Catalysed by 2-dehydro-3-deoxy-D-pentonate aldolase: EXU85_19355.
2-Dehydro-3-deoxy-D-xylonate <=> 2,5-Dioxopentanoate. 2-Dehydro-3-deoxy-D-xylonate <=> 2,5-Dioxopentanoate + H2O (R09186, EC 4.2.1.141). Catalysed by 2-dehydro-3-deoxy-D-arabinonate dehydratase: EXU85_10265.
D-Xylose <=> D-Xylulose (R01432, EC 5.3.1.5). Catalysed by xylose isomerase: xylA.
D-Xylose <=> Xylitol. Xylitol + Oxygen <=> D-Xylose + Hydrogen peroxide (R07152, EC 1.1.3.41). Catalysed by alditol oxidase: EXU85_31715.
Cob(I)alamin <=> Cobamide coenzyme. ATP + Cob(I)alamin <=> Triphosphate + Cobamide coenzyme (R01492, EC 2.5.1.17). Catalysed by cob(I)alamin adenosyltransferase: EXU85_15255.
Deoxycytidine <=> dCMP. dCMP + H2O <=> Deoxycytidine + Orthophosphate (R01664, EC 3.1.3.5). Catalysed by 5'-nucleotidase: EXU85_11580, EXU85_27290; 5'/3'-nucleotidase: surE.
Deoxycytidine <=> dCMP. ATP + Deoxycytidine <=> ADP + dCMP (R01666, EC 2.7.1.74). Catalysed by deoxyadenosine/deoxycytidine kinase: EXU85_20770.
Pyridoxal <=> Pyridoxine. Pyridoxine + NADP+ <=> Pyridoxal + NADPH + H+ (R01708, EC 1.1.1.65). Catalysed by pyridoxine 4-dehydrogenase: EXU85_33150.
Pyridoxal <=> Pyridoxamine. Pyridoxamine + H2O + Oxygen <=> Pyridoxal + Ammonia + Hydrogen peroxide (R01710, EC 1.4.3.5). Catalysed by pyridoxamine 5'-phosphate oxidase: EXU85_12520, pdxH.
Pyridoxal <=> Pyridoxine. Pyridoxine + Oxygen <=> Pyridoxal + Hydrogen peroxide (R01711, EC 1.4.3.5). Catalysed by pyridoxamine 5'-phosphate oxidase: EXU85_12520, pdxH.
(R)-S-Lactoylglutathione <=> (R)-Lactate. (R)-S-Lactoylglutathione + H2O <=> Glutathione + (R)-Lactate (R01736, EC 3.1.2.6). Catalysed by hydroxyacylglutathione hydrolase: EXU85_00015, EXU85_09570, EXU85_22900.
2-Keto-D-gluconic acid <=> D-Gluconic acid. D-Gluconic acid + FAD <=> 2-Keto-D-gluconic acid + FADH2 (R01741, EC 1.1.99.3). Catalysed by gluconate 2-dehydrogenase gamma chain: EXU85_08390.
O-Acetyl-L-homoserine <=> L-Homoserine. Acetyl-CoA + L-Homoserine <=> CoA + O-Acetyl-L-homoserine (R01776, EC 2.3.1.31). Catalysed by homoserine O-acetyltransferase/O-succinyltransferase: EXU85_03970, EXU85_04955, metX.
ADP-ribose <=> alpha-D-Ribose 1-phosphate. ADP-ribose + H2O <=> alpha-D-Ribose 1-phosphate + AMP (R01885, EC 3.6.1.21). Catalysed by ADP-sugar diphosphatase: EXU85_01600.
O-Acetyl-L-homoserine <=> L-Homocysteine. O-Acetyl-L-homoserine + Thiosulfate + Thioredoxin + H+ <=> L-Homocysteine + Sulfite + Thioredoxin disulfide + Acetate (R02026). Catalysed by cystathionine gamma-synthase: EXU85_07190, EXU85_12355; O-acetylhomoserine (thiol)-lyase: EXU85_28675.
Imidazole-4-acetaldehyde <=> Imidazole-4-acetate. Imidazole-4-acetaldehyde + NAD+ + H2O <=> Imidazole-4-acetate + NADH + H+ (R04065, EC 1.2.1.3). Catalysed by aldehyde dehydrogenase (NAD+): EXU85_17995.
N-Methylhistamine <=> Methylimidazole acetaldehyde. N-Methylhistamine + H2O + Oxygen <=> Methylimidazole acetaldehyde + Ammonia + Hydrogen peroxide (R04674, EC 1.4.3.4). Catalysed by monoamine oxidase: EXU85_32185, EXU85_34955.
Mannitol <=> D-Mannitol 1-phosphate. D-Mannitol 1-phosphate + H2O <=> Mannitol + Orthophosphate (R02167, EC 3.1.3.22). Catalysed by mannitol-1-/sugar-/sorbitol-6-/2-deoxyglucose-6-phosphatase: hxpB (EXU85_19425).
Nicotinamide-beta-riboside <=> Nicotinamide. Nicotinamide-beta-riboside + Orthophosphate <=> Nicotinamide + alpha-D-Ribose 1-phosphate (R02294, EC 2.4.2.1). Catalysed by purine-nucleoside phosphorylase: EXU85_23490.
Nicotinamide-beta-riboside <=> Nicotinamide D-ribonucleotide. Nicotinamide D-ribonucleotide + H2O <=> Nicotinamide-beta-riboside + Orthophosphate (R02323, EC 3.1.3.5). Catalysed by 5'-nucleotidase: EXU85_11580, EXU85_27290; 5'/3'-nucleotidase: surE.
Nicotinamide D-ribonucleotide <=> NAD+. ATP + Nicotinamide D-ribonucleotide <=> Diphosphate + NAD+ (R00137, EC 2.7.7.1, 2.7.7.18). Catalysed by nicotinate-nucleotide adenylyltransferase: EXU85_34570; HTH-type transcriptional regulator, transcriptional repressor of NAD biosynthesis genes: EXU85_02280.
Nicotinamide-beta-riboside <=> Nicotinamide D-ribonucleotide. ATP + Nicotinamide-beta-riboside <=> ADP + Nicotinamide D-ribonucleotide (R02324, EC 2.7.1.22). Catalysed by HTH-type transcriptional regulator, transcriptional repressor of NAD biosynthesis genes: EXU85_02280.
L-Rhamnose <=> L-Rhamnulose (R02437, EC 5.3.1.14). Catalysed by L-rhamnose isomerase / sugar isomerase: EXU85_17610.
2-Dehydro-3-deoxy-L-rhamnonate <=> 2,4-Diketo-3-deoxy-L-fuconate. 2-Dehydro-3-deoxy-L-rhamnonate + NAD+ <=> 2,4-Diketo-3-deoxy-L-fuconate + NADH + H+ (R11339, EC 1.1.1.401). Catalysed by 2-dehydro-3-deoxy-L-rhamnonate dehydrogenase (NAD+): EXU85_20030, EXU85_24690.
2,4-Diketo-3-deoxy-L-fuconate <=> (S)-Lactate. 2,4-Diketo-3-deoxy-L-fuconate + H2O <=> (S)-Lactate + Pyruvate (R10691, EC 3.7.1.26). Catalysed by 2,4-didehydro-3-deoxy-L-rhamnonate hydrolase: EXU85_24880.
Deoxyuridine <=> dUMP. ATP + Deoxyuridine <=> ADP + dUMP (R02099, EC 2.7.1.21). Catalysed by thymidine kinase: EXU85_00085.
Deoxyuridine <=> dUMP. dUMP + H2O <=> Deoxyuridine + Orthophosphate (R02102, EC 3.1.3.5). Catalysed by 5'-nucleotidase: EXU85_11580, EXU85_27290; 5'/3'-nucleotidase: surE.
Deoxyuridine <=> Uracil. Deoxyuridine + Orthophosphate <=> Uracil + 2-Deoxy-D-ribose 1-phosphate (R02484, EC 2.4.2.1). Catalysed by purine-nucleoside phosphorylase: EXU85_23490.
(R)-S-Lactoylglutathione <=> Methylglyoxal. (R)-S-Lactoylglutathione <=> Glutathione + Methylglyoxal (R02530, EC 4.4.1.5). Catalysed by lactoylglutathione lyase: EXU85_22600, EXU85_25430.
beta-D-Fructose 6-phosphate <=> alpha-D-Glucose 6-phosphate. alpha-D-Glucose 6-phosphate <=> beta-D-Fructose 6-phosphate (R02740, EC 5.3.1.9). Catalysed by glucose-6-phosphate isomerase: EXU85_23860.
2-Deoxy-D-ribose 5-phosphate <=> D-Glyceraldehyde 3-phosphate. 2-Deoxy-D-ribose 5-phosphate <=> D-Glyceraldehyde 3-phosphate + Acetaldehyde (R01066, EC 4.1.2.4). Catalysed by deoxyribose-phosphate aldolase: EXU85_05525, deoC (EXU85_20150).
2-Deoxy-D-ribose 5-phosphate <=> Deoxyribose. 2-Deoxy-D-ribose 5-phosphate + ADP <=> Deoxyribose + ATP (R02750, EC 2.7.1.15). Catalysed by ribokinase: rbsK.
3-Oxoacyl-[acyl-carrier protein] <=> (3R)-3-Hydroxyacyl-[acyl-carrier protein]. (3R)-3-Hydroxyacyl-[acyl-carrier protein] + NADP+ <=> 3-Oxoacyl-[acyl-carrier protein] + NADPH + H+ (R02767, EC 1.1.1.100). Catalysed by 3-oxoacyl-[acyl-carrier protein] reductase: EXU85_02120, fabG, EXU85_18350, EXU85_25040, EXU85_33375.
(3R)-3-Hydroxyacyl-[acyl-carrier protein] <=> trans-2,3-Dehydroacyl-[acyl-carrier protein]. (3R)-3-Hydroxyacyl-[acyl-carrier protein] <=> trans-2,3-Dehydroacyl-[acyl-carrier protein] + H2O (R10208, EC 4.2.1.59). Catalysed by 3-hydroxyacyl-[acyl-carrier-protein] dehydratase: EXU85_33675; UDP-3-O-[3-hydroxymyristoyl] N-acetylglucosamine deacetylase / 3-hydroxyacyl-[acyl-carrier-protein] dehydratase: EXU85_04010.
UDP-N-acetylmuramoyl-L-alanine <=> UDP-N-acetylmuramoyl-L-alanyl-D-glutamate. ATP + UDP-N-acetylmuramoyl-L-alanine + D-Glutamate <=> ADP + Orthophosphate + UDP-N-acetylmuramoyl-L-alanyl-D-glutamate (R02783, EC 6.3.2.9). Catalysed by UDP-N-acetylmuramoylalanine--D-glutamate ligase: murD (EXU85_31785).
UDP-N-acetylmuramoyl-L-alanyl-gamma-D-glutamyl-L-lysine <=> UDPMurNAc(oyl-L-Ala-D-gamma-Glu-L-Lys-D-Ala-D-Ala). ATP + UDP-N-acetylmuramoyl-L-alanyl-gamma-D-glutamyl-L-lysine + D-Alanyl-D-alanine <=> ADP + Orthophosphate + UDPMurNAc(oyl-L-Ala-D-gamma-Glu-L-Lys-D-Ala-D-Ala) (R04573, EC 6.3.2.10). Catalysed by Alr-MurF fusion protein: EXU85_16280; UDP-N-acetylmuramoyl-tripeptide--D-alanyl-D-alanine ligase: EXU85_27425.
UDPMurNAc(oyl-L-Ala-D-gamma-Glu-L-Lys-D-Ala-D-Ala) <=> MurAc(oyl-L-Ala-D-gamma-Glu-L-Lys-D-Ala-D-Ala)-diphospho-undecaprenol. UDPMurNAc(oyl-L-Ala-D-gamma-Glu-L-Lys-D-Ala-D-Ala) + di-trans,poly-cis-Undecaprenyl phosphate <=> UMP + MurAc(oyl-L-Ala-D-gamma-Glu-L-Lys-D-Ala-D-Ala)-diphospho-undecaprenol (R05629, EC 2.7.8.13). Catalysed by phospho-N-acetylmuramoyl-pentapeptide-transferase: EXU85_03255.
MurAc(oyl-L-Ala-D-gamma-Glu-L-Lys-D-Ala-D-Ala)-diphospho-undecaprenol <=> Undecaprenyl-diphospho-N-acetylmuramoyl-(N-acetylglucosamine)-L-alanyl-gamma-D-glutamyl-L-lysyl-D-alanyl-D-alanine. MurAc(oyl-L-Ala-D-gamma-Glu-L-Lys-D-Ala-D-Ala)-diphospho-undecaprenol + UDP-N-acetyl-alpha-D-glucosamine <=> Undecaprenyl-diphospho-N-acetylmuramoyl-(N-acetylglucosamine)-L-alanyl-gamma-D-glutamyl-L-lysyl-D-alanyl-D-alanine + UDP (R05662, EC 2.4.1.227). Catalysed by UDP-N-acetylglucosamine--N-acetylmuramyl-(pentapeptide) pyrophosphoryl-undecaprenol N-acetylglucosamine transferase: murG.
XTP <=> Xanthosine 5'-phosphate. XTP + H2O <=> Xanthosine 5'-phosphate + Diphosphate (R02720, EC 3.6.1.66). Catalysed by XTP/dITP diphosphohydrolase: rdgB.
Tropine <=> Tropinone. Tropine + NADP+ <=> Tropinone + NADPH + H+ (R02832, EC 1.1.1.206). Catalysed by tropinone reductase I: EXU85_01825.
5-Hydroxyindoleacetaldehyde <=> Serotonin. Serotonin + H2O + Oxygen <=> 5-Hydroxyindoleacetaldehyde + Ammonia + Hydrogen peroxide (R02908, EC 1.4.3.4). Catalysed by monoamine oxidase: EXU85_32185, EXU85_34955.
Pantetheine <=> Pantetheine 4'-phosphate. ATP + Pantetheine <=> ADP + Pantetheine 4'-phosphate (R02971, EC 2.7.1.33). Catalysed by type III pantothenate kinase: EXU85_11220, EXU85_25530.
UDP-N-acetylmuramoyl-L-alanine <=> UDP-N-acetylmuramate. ATP + UDP-N-acetylmuramate + L-Alanine <=> ADP + Orthophosphate + UDP-N-acetylmuramoyl-L-alanine (R03193, EC 6.3.2.8). Catalysed by UDP-N-acetylmuramate--alanine ligase: EXU85_31800.
O-Acetyl-L-homoserine <=> L-Cystathionine. O-Acetyl-L-homoserine + L-Cysteine <=> L-Cystathionine + Acetate (R03217, EC 2.5.1.48). Catalysed by cystathionine gamma-synthase: EXU85_07190, EXU85_12355.
4-Trimethylammoniobutanal <=> 4-Trimethylammoniobutanoate. 4-Trimethylammoniobutanal + NAD+ + H2O <=> 4-Trimethylammoniobutanoate + NADH + H+ (R03283, EC 1.2.1.3). Catalysed by aldehyde dehydrogenase (NAD+): EXU85_17995.
2-Carboxy-2,5-dihydro-5-oxofuran-2-acetate <=> 3-Carboxy-cis,cis-muconate (R03307, EC 5.5.1.2). Catalysed by 3-carboxy-cis,cis-muconate cycloisomerase: pcaB (EXU85_00815).
3-Carboxy-cis,cis-muconate <=> 3,4-Dihydroxybenzoate. 3,4-Dihydroxybenzoate + Oxygen <=> 3-Carboxy-cis,cis-muconate (R01631, EC 1.13.11.3). Catalysed by protocatechuate 3,4-dioxygenase, alpha subunit: EXU85_00810; protocatechuate 3,4-dioxygenase, beta subunit: pcaH (EXU85_00805), EXU85_14575, EXU85_25420.
2-Carboxy-2,5-dihydro-5-oxofuran-2-acetate <=> 2-Oxo-2,3-dihydrofuran-5-acetate. 2-Carboxy-2,5-dihydro-5-oxofuran-2-acetate <=> 2-Oxo-2,3-dihydrofuran-5-acetate + CO2 (R03470, EC 4.1.1.44). Catalysed by 4-carboxymuconolactone decarboxylase: EXU85_18460; 3-oxoadipate enol-lactonase / 4-carboxymuconolactone decarboxylase: pcaD.
3'-AMP <=> Adenosine. 3'-AMP + H2O <=> Adenosine + Orthophosphate (R01562, EC 3.1.3.6). Catalysed by 5'/3'-nucleotidase: surE.
3'-UMP <=> Uridine. 3'-UMP + H2O <=> Uridine + Orthophosphate (R01877, EC 3.1.3.6). Catalysed by 5'/3'-nucleotidase: surE.
Carbamate <=> Carbamoyl phosphate. ATP + Carbamate <=> ADP + Carbamoyl phosphate (R01395, EC 6.3.5.5). Catalysed by carbamoyl-phosphate synthase large subunit: carB; carbamoyl-phosphate synthase small subunit: carA.
D-Allose 6-phosphate <=> D-Allulose 6-phosphate (R09030, EC 5.3.1.6). Catalysed by ribose 5-phosphate isomerase B: rpiB.
L-Selenocysteine <=> L-Alanine + Hydrogen selenide. L-Selenocysteine + Reduced acceptor <=> Hydrogen selenide + L-Alanine + Acceptor (R03599, EC 4.4.1.16). Catalysed by cysteine desulfurase / selenocysteine lyase: EXU85_29335.
Hydrogen selenide <=> Selenophosphoric acid. ATP + Hydrogen selenide + H2O <=> AMP + Selenophosphoric acid + Orthophosphate (R03595, EC 2.7.9.3). Catalysed by selenide, water dikinase: selD (EXU85_09585).
Selenophosphoric acid <=> L-Selenocysteinyl-tRNA(Sec). L-Seryl-tRNA(Sec) + Selenophosphoric acid <=> L-Selenocysteinyl-tRNA(Sec) + Orthophosphate (R08219, EC 2.9.1.1). Catalysed by L-seryl-tRNA(Ser) seleniumtransferase: EXU85_12030.
Glutaminyl-tRNA <=> L-Glutamine. ATP + L-Glutamine + tRNA(Gln) <=> AMP + Diphosphate + Glutaminyl-tRNA (R03652, EC 6.1.1.18). Catalysed by glutaminyl-tRNA synthetase: EXU85_17500.
Aminoacetone <=> Methylglyoxal. Aminoacetone + H2O + Oxygen <=> Methylglyoxal + Ammonia + Hydrogen peroxide (R02529, EC 1.4.3.4). Catalysed by monoamine oxidase: EXU85_32185, EXU85_34955.
Phylloquinone <=> Phylloquinol. Phylloquinone + NADH + H+ <=> Phylloquinol + NAD+ (R03816, EC 1.6.5.2). Catalysed by NAD(P)H dehydrogenase (quinone): EXU85_09030, EXU85_29150.
Glutaminyl-tRNA <=> L-Glutamyl-tRNA(Gln). Glutaminyl-tRNA + L-Glutamate + Orthophosphate + ADP <=> L-Glutamyl-tRNA(Gln) + L-Glutamine + ATP + H2O (R03905, EC 6.3.5.7). Catalysed by aspartyl-tRNA(Asn)/glutamyl-tRNA(Gln) amidotransferase subunit A: gatA (EXU85_28965); aspartyl-tRNA(Asn)/glutamyl-tRNA(Gln) amidotransferase subunit B: gatB (EXU85_31590); aspartyl-tRNA(Asn)/glutamyl-tRNA(Gln) amidotransferase subunit C: gatC (EXU85_00295).
3'-CMP <=> Cytidine. 3'-CMP + H2O <=> Cytidine + Orthophosphate (R02370, EC 3.1.3.6). Catalysed by 5'/3'-nucleotidase: surE.
3-Hydroxyisovaleryl-CoA <=> 3-Methylcrotonyl-CoA. 3-Hydroxyisovaleryl-CoA <=> 3-Methylcrotonyl-CoA + H2O (R04137, EC 4.2.1.17). Catalysed by 3-hydroxyacyl-CoA dehydrogenase / enoyl-CoA hydratase / 3-hydroxybutyryl-CoA epimerase: EXU85_32200.
Globoside <=> alpha-D-Galactosyl-(1->4)-beta-D-galactosyl-(1->4)-beta-D-glucosyl-(1<->1)-ceramide. alpha-D-Galactosyl-(1->4)-beta-D-galactosyl-(1->4)-beta-D-glucosyl-(1<->1)-ceramide + N-Acetyl-D-galactosamine <=> Globoside + H2O (R04184, EC 3.2.1.52). Catalysed by hexosaminidase: EXU85_03500, EXU85_04240, EXU85_08225, EXU85_12015, EXU85_12865, EXU85_15910, EXU85_24695, EXU85_27410.
alpha-D-Galactosyl-(1->4)-beta-D-galactosyl-(1->4)-beta-D-glucosyl-(1<->1)-ceramide <=> Lactosylceramide. alpha-D-Galactosyl-(1->4)-beta-D-galactosyl-(1->4)-beta-D-glucosyl-(1<->1)-ceramide + H2O <=> D-Galactose + Lactosylceramide (R03618, EC 3.2.1.22). Catalysed by alpha-galactosidase: EXU85_07165, EXU85_19145, EXU85_19155.
(2S,3S)-3-Hydroxy-2-methylbutanoyl-CoA <=> 2-Methylacetoacetyl-CoA. (2S,3S)-3-Hydroxy-2-methylbutanoyl-CoA + NAD+ <=> 2-Methylacetoacetyl-CoA + NADH + H+ (R04203, EC 1.1.1.35). Catalysed by 3-hydroxyacyl-CoA dehydrogenase / enoyl-CoA hydratase / 3-hydroxybutyryl-CoA epimerase: EXU85_32200.
(2S,3S)-3-Hydroxy-2-methylbutanoyl-CoA <=> 2-Methylbut-2-enoyl-CoA. (2S,3S)-3-Hydroxy-2-methylbutanoyl-CoA <=> 2-Methylbut-2-enoyl-CoA + H2O (R04204, EC 4.2.1.17). Catalysed by 3-hydroxyacyl-CoA dehydrogenase / enoyl-CoA hydratase / 3-hydroxybutyryl-CoA epimerase: EXU85_32200.
2-Methylbut-2-enoyl-CoA <=> (S)-2-Methylbutanoyl-CoA. (S)-2-Methylbutanoyl-CoA + Acceptor <=> 2-Methylbut-2-enoyl-CoA + Reduced acceptor (R03172, EC 1.3.8.7). Catalysed by acyl-CoA dehydrogenase: EXU85_11830.
O-1-Alk-1-enyl-2-acyl-sn-glycero-3-phosphoethanolamine <=> 1-Alkenyl-2-acylglycerol. O-1-Alk-1-enyl-2-acyl-sn-glycero-3-phosphoethanolamine + H2O <=> 1-Alkenyl-2-acylglycerol + Ethanolamine phosphate (R07381, EC 3.1.4.3). Catalysed by phospholipase C: EXU85_11730.
N-Acetyl-D-galactosaminyl-(N-acetylneuraminyl)-D-galactosyl-D-glucosylceramide <=> GM3. N-Acetyl-D-galactosaminyl-(N-acetylneuraminyl)-D-galactosyl-D-glucosylceramide + H2O <=> GM3 + N-Acetyl-D-galactosamine (R04586, EC 3.2.1.52). Catalysed by hexosaminidase: EXU85_03500, EXU85_04240, EXU85_08225, EXU85_12015, EXU85_12865, EXU85_15910, EXU85_24695, EXU85_27410.
5-Hydroxyindoleacetaldehyde <=> 5-Hydroxyindoleacetate. 5-Hydroxyindoleacetaldehyde + NAD+ + H2O <=> 5-Hydroxyindoleacetate + H+ + NADH (R04903, EC 1.2.1.3). Catalysed by aldehyde dehydrogenase (NAD+): EXU85_17995.
5-Hydroxykynurenamine <=> 4,6-Dihydroxyquinoline. 5-Hydroxykynurenamine + H2O + Oxygen <=> 4,6-Dihydroxyquinoline + Ammonia + Hydrogen peroxide + H2O (R04908, EC 1.4.3.4). Catalysed by monoamine oxidase: EXU85_32185, EXU85_34955.
Se-Methyl-L-selenocysteine <=> Methaneselenol. Se-Methyl-L-selenocysteine + H2O <=> Pyruvate + Ammonia + Methaneselenol (R09366, EC 4.4.1.1). Catalysed by cystathionine gamma-lyase: EXU85_00415.
L-Selenocysteine <=> L-Selenocystathionine. O-Phosphorylhomoserine + L-Selenocysteine <=> L-Selenocystathionine + Orthophosphate (R04944, EC 2.5.1.48). Catalysed by cystathionine gamma-synthase: EXU85_07190, EXU85_12355.
Selenohomocysteine <=> L-Selenomethionine. Selenohomocysteine + 5-Methyltetrahydropteroyltri-L-glutamate <=> L-Selenomethionine + Tetrahydropteroyltri-L-glutamate (R09365, EC 2.1.1.13, 2.1.1.14). Catalysed by 5-methyltetrahydrofolate--homocysteine methyltransferase: metH; 5-methyltetrahydropteroyltriglutamate--homocysteine methyltransferase: EXU85_02245, metE.
L-Selenomethionine <=> Methaneselenol. L-Selenomethionine + H2O <=> Methaneselenol + Ammonia + 2-Oxobutanoate (R04770, EC 4.4.1.1). Catalysed by cystathionine gamma-lyase: EXU85_00415.
L-Selenomethionine <=> Selenomethionyl-tRNA(Met). ATP + L-Selenomethionine + tRNA(Met) <=> AMP + Diphosphate + Selenomethionyl-tRNA(Met) (R04773, EC 6.1.1.10). Catalysed by methionyl-tRNA synthetase: metG (EXU85_12265).
L-Selenocysteine <=> L-Selenocystathionine. O-Succinyl-L-homoserine + L-Selenocysteine <=> L-Selenocystathionine + Succinate (R04946, EC 2.5.1.48). Catalysed by cystathionine gamma-synthase: EXU85_07190, EXU85_12355.
D-Urobilinogen <=> Bilirubin beta-diglucuronide. Bilirubin beta-diglucuronide + 2 H2O + 3 Reduced acceptor <=> D-Urobilinogen + 2 D-Glucuronate + 3 Acceptor (R04979, EC 3.2.1.31). Catalysed by beta-glucuronidase: EXU85_34135.
GA2 <=> Lactosylceramide. GA2 + H2O <=> Lactosylceramide + N-Acetyl-D-galactosamine (R03492, EC 3.2.1.52). Catalysed by hexosaminidase: EXU85_03500, EXU85_04240, EXU85_08225, EXU85_12015, EXU85_12865, EXU85_15910, EXU85_24695, EXU85_27410.
Guanosine 3'-phosphate <=> Guanosine. Guanosine 3'-phosphate + H2O <=> Guanosine + Orthophosphate (R02148, EC 3.1.3.6). Catalysed by 5'/3'-nucleotidase: surE.
trans-3-Chloroacrylic acid <=> trans-3-Chloroallyl aldehyde. trans-3-Chloroallyl aldehyde + H2O <=> trans-3-Chloroacrylic acid + 2 H+ (R05237, EC 1.2.1.3). Catalysed by aldehyde dehydrogenase (NAD+): EXU85_17995.
cis-3-Chloroacrylic acid <=> cis-3-Chloroallyl aldehyde. cis-3-Chloroallyl aldehyde + H2O <=> cis-3-Chloroacrylic acid + 2 H+ (R05238, EC 1.2.1.3). Catalysed by aldehyde dehydrogenase (NAD+): EXU85_17995.
Chloroacetic acid <=> Chloroacetaldehyde. Chloroacetaldehyde + NAD+ + H2O <=> Chloroacetic acid + NADH + H+ (R05286, EC 1.2.1.3). Catalysed by aldehyde dehydrogenase (NAD+): EXU85_17995.
cis-2-Chloro-4-carboxymethylenebut-2-en-1,4-olide <=> 2-Chloromaleylacetate. cis-2-Chloro-4-carboxymethylenebut-2-en-1,4-olide + H2O <=> 2-Chloromaleylacetate (R05511, EC 3.1.1.45). Catalysed by carboxymethylenebutenolidase: EXU85_17540, EXU85_34835.
L-Allothreonine <=> Glycine. L-Allothreonine <=> Glycine + Acetaldehyde (R06171, EC 4.1.2.48). Catalysed by threonine aldolase: EXU85_01165, EXU85_18080.
(6Z,9Z,12Z)-Octadecatrienoic acid <=> Linoleate. Linoleate + 2 Reduced ferredoxin + Oxygen + 2 H+ <=> (6Z,9Z,12Z)-Octadecatrienoic acid + 2 Oxidized ferredoxin + 2 H2O (R07063, EC 1.14.19.46). Catalysed by sn-1 linoleoyl-lipid 6-desaturase: EXU85_12795.
4-Fluoromuconolactone <=> 2-Maleylacetate. 4-Fluoromuconolactone + H2O <=> 2-Maleylacetate + Hydrofluoric acid (R08121, EC 3.1.1.45). Catalysed by carboxymethylenebutenolidase: EXU85_17540, EXU85_34835.
9-cis-Retinol <=> 9-cis-Retinal. 9-cis-Retinol + NADP+ <=> 9-cis-Retinal + NADPH + H+ (R08383, EC 1.1.1.-). Catalysed by retinol dehydrogenase 12: EXU85_29250.
1D-chiro-Inositol <=> 1-Keto-D-chiro-inositol. 1D-chiro-Inositol + NAD+ <=> 1-Keto-D-chiro-inositol + NADH + H+ (R09951, EC 1.1.1.369). Catalysed by myo-inositol 2-dehydrogenase / D-chiro-inositol 1-dehydrogenase: EXU85_33580.
1-Keto-D-chiro-inositol <=> 2,4,6/3,5-Pentahydroxycyclohexanone (R09952, EC 5.3.99.11). Catalysed by 2-keto-myo-inositol isomerase: EXU85_01820.
Linamarin <=> Acetone cyanohydrin. Linamarin + H2O <=> Acetone cyanohydrin + beta-D-Glucose (R10040, EC 3.2.1.21). Catalysed by beta-glucosidase: EXU85_13320, EXU85_21075; beta-glucosidase: EXU85_14895.
(2-Amino-1-hydroxyethyl)phosphonate <=> Glycine. (2-Amino-1-hydroxyethyl)phosphonate + Oxygen <=> Glycine + Orthophosphate (R10722, EC 1.13.11.78). Catalysed by 2-amino-1-hydroxyethylphosphonate dioxygenase (glycine-forming): EXU85_08700.
(S)-2-Aminobutanoate <=> 2-Oxobutanoate. (S)-2-Aminobutanoate + 2-Oxoglutarate <=> 2-Oxobutanoate + L-Glutamate (R10991, EC 2.6.1.42). Catalysed by branched-chain amino acid aminotransferase: EXU85_15250.
H. pylori KDO2-lipid IVA <=> Stearoyl-KDO2-lipid IVA. Octadecanoyl-[acyl-carrier protein] + H. pylori KDO2-lipid IVA <=> Stearoyl-KDO2-lipid IVA + Acyl-carrier protein (R12193, EC 2.3.1.-). Catalysed by Kdo2-lipid IVA lauroyltransferase/acyltransferase: EXU85_11660, EXU85_11665.
Acyl-[acyl-carrier protein] <=> Acyl phosphate. Acyl-[acyl-carrier protein] + Orthophosphate <=> Acyl phosphate + Acyl-carrier protein (R12240, EC 2.3.1.274). Catalysed by phosphate acyltransferase: plsX (EXU85_33970).
Daidzin <=> Daidzein. Daidzin + H2O <=> Daidzein + beta-D-Glucose (R13051, EC 3.2.1.21). Catalysed by beta-glucosidase: EXU85_13320, EXU85_21075; beta-glucosidase: EXU85_14895.
beta-L-Fucopyranose <=> L-Fucono-1,5-lactone. beta-L-Fucopyranose + NADP+ <=> L-Fucono-1,5-lactone + NADPH + H+ (R13105, EC 1.1.1.435). Catalysed by L-fucose dehydrogenase: EXU85_25560.
Acyl-[acyl-carrier protein] + Malonyl-[acyl-carrier protein] <=> 3-Oxoacyl-[acyl-carrier protein] + CO2 + Acyl-carrier protein (R02768, EC 2.3.1.179). Catalysed by 3-oxoacyl-[acyl-carrier-protein] synthase II: fabF, EXU85_33680.

Other genes on the map
EXU85_11575: acyl-CoA desaturase [K00507; EC 1.14.19.1]
EXU85_27630: acyl-CoA desaturase [K00507; EC 1.14.19.1]
atpB (EXU85_07725): F-type H+-transporting ATPase subunit a [K02108]
atpF (EXU85_07735): F-type H+-transporting ATPase subunit b [K02109]
atpE (EXU85_07730): F-type H+-transporting ATPase subunit c [K02110]
EXU85_04165: F0F1 ATP synthase subunit alpha [K02111; EC 7.1.2.2, 7.2.2.1]
atpD (EXU85_00240): F0F1 ATP synthase subunit beta [K02112; EC 7.1.2.2, 7.2.2.1]
atpH (EXU85_07740): F-type H+-transporting ATPase subunit delta [K02113]
atpC (EXU85_00230): F-type H+-transporting ATPase subunit epsilon [K02114]
atpG (EXU85_04170): F-type H+-transporting ATPase subunit gamma [K02115]
EXU85_01310: cytochrome c oxidase subunit I [K02274; EC 7.1.1.9]
EXU85_01305: cytochrome c oxidase subunit II [K02275; EC 7.1.1.9]
EXU85_01325: cytochrome oxidase subunit III [K02276; EC 7.1.1.9]
EXU85_01330: cytochrome oxidase subunit III [K02276; EC 7.1.1.9]
EXU85_32690: heme-copper oxidase subunit III [K02276; EC 7.1.1.9]
EXU85_01335: hypothetical protein [K02277; EC 7.1.1.9]
EXU85_24755: glucosamine-6-phosphate deaminase [K02564; EC 3.5.99.6]
nagB (EXU85_35145): glucosamine-6-phosphate deaminase [K02564; EC 3.5.99.6]
EXU85_21650: glycosyltransferase family 9 protein [K02843; EC 2.4.99.24]
EXU85_26960: glycosyltransferase family 9 protein [K02843; EC 2.4.99.24]
EXU85_24905: glycosyltransferase family 9 protein [K02849; EC 2.4.99.25]
EXU85_03265: PASTA domain-containing protein [K03587; EC 3.4.16.4]
mtgA (EXU85_19400): monofunctional biosynthetic peptidoglycan transglycosylase [K03814; EC 2.4.99.28]
EXU85_01570: NAD(P)/FAD-dependent oxidoreductase [K03885; EC 1.6.5.9]
EXU85_26980: NAD(P)/FAD-dependent oxidoreductase [K03885; EC 1.6.5.9]
EXU85_07705: penicillin-binding protein [K05366; EC 2.4.99.28, 3.4.16.4]
EXU85_22590: penicillin-binding protein [K05366; EC 2.4.99.28, 3.4.16.4]
pbpC (EXU85_33640): penicillin-binding protein 1C [K05367; EC 2.4.99.28]
EXU85_07795: peptidoglycan glycosyltransferase [K05515; EC 3.4.16.4]
dacB (EXU85_13175): D-alanyl-D-alanine carboxypeptidase/D-alanyl-D-alanine-endopeptidase [K07259; EC 3.4.16.4, 3.4.21.-]
EXU85_35040: peptidase S13 [K07259; EC 3.4.16.4, 3.4.21.-]
EXU85_17055: PKD domain-containing protein [K08738]
ccoN (EXU85_27620): cytochrome-c oxidase, cbb3-type subunit I [K15862; EC 7.1.1.9]
EXU85_24850: DoxX family protein [K16937; EC 1.8.5.2]
EXU85_03415: RNA-binding protein [K21162]
EXU85_17765: RNA-binding protein [K21162]
EXU85_21690: LLM class flavin-dependent oxidoreductase [K26058; EC 1.14.14.181]
EXU85_21745: LLM class flavin-dependent oxidoreductase [K26058; EC 1.14.14.181]

This pathway is Metabolic pathways - Spirosoma sp. KCTC 42546.
KEGG pathway spik01100

Modules complete in this genome
Lysine biosynthesis, DAP aminotransferase pathway, aspartate => lysine (M00527)
Valine/isoleucine biosynthesis, pyruvate => valine / 2-oxobutanoate => isoleucine (M00019)
Cysteine biosynthesis, serine => cysteine (M00021)
Tryptophan biosynthesis, chorismate => tryptophan (M00023)
Tetrahydrofolate biosynthesis, GTP => THF (M00126)
Histidine biosynthesis, PRPP => histidine (M00026)
Ornithine biosynthesis, glutamate => ornithine (M00028)
Methionine degradation (M00035)
Pyrimidine degradation, uracil => beta-alanine, thymine => 3-aminoisobutanoate (M00046)
De novo purine biosynthesis, PRPP + glutamine => IMP (M00048)
Adenine ribonucleotide biosynthesis, IMP => ADP,ATP (M00049)
Guanine ribonucleotide biosynthesis, IMP => GDP,GTP (M00050)
Pyrimidine ribonucleotide biosynthesis, UMP => UDP/UTP,CDP/CTP (M00052)
Deoxyribonucleotide biosynthesis, ADP/GDP/CDP/UDP => dATP/dGTP/dCTP/dUTP (M00053)
beta-Oxidation, acyl-CoA synthesis (M00086)
CMP-KDO biosynthesis, ribulose-5P => CMP-KDO (M00063)
ADP-LDmanHep biosynthesis, sedoheptulose-7P => ADP-LDmanHep (M00064)
Cysteine biosynthesis, homocysteine + serine => cysteine (M00338)
NADH:quinone oxidoreductase, prokaryotes (M00144)
Citrate cycle, first carbon oxidation, oxaloacetate => 2-oxoglutarate (M00010)
Citrate cycle, second carbon oxidation, 2-oxoglutarate => oxaloacetate (M00011)
Glycolysis, core module involving three-carbon compounds (M00002)
Pentose phosphate pathway (Pentose phosphate cycle) (M00004)
PRPP biosynthesis, ribose-5P => PRPP (M00005)
Pentose phosphate pathway, oxidative phase, glucose-6P => ribulose-5P (M00006)
Glycolysis (Embden-Meyerhof pathway), glucose => pyruvate (M00001)
NAD biosynthesis, aspartate => quinolinate => NAD (M00115)
Pentose phosphate pathway, non-oxidative phase, fructose-6P => ribose-5P (M00007)
Proline biosynthesis, glutamate => proline (M00015)
Threonine biosynthesis, aspartate => homoserine => threonine (M00018)
Coenzyme A biosynthesis, pantothenate => CoA (M00120)
Heme biosynthesis, plants and bacteria, glutamate => heme (M00121)
Biotin biosynthesis, pimeloyl-ACP/CoA => biotin (M00123)
Lycopene biosynthesis, geranylgeranyl-PP => lycopene (M00097)
Isoleucine biosynthesis, pyruvate => 2-oxobutanoate (M00535)
Cytochrome c oxidase, prokaryotes (M00155)
UDP-Glc biosynthesis, Glc => UDP-Glc (M00549)
Glycine cleavage system (M00621)
Isoleucine biosynthesis, threonine => 2-oxobutanoate => isoleucine (M00570)
Galacturonate degradation, bacteria, galacturonate => pyruvate + glyceraldehyde-3P (M00631)
F-type ATPase, prokaryotes and chloroplasts (M00157)
Leucine biosynthesis, 2-oxoisovalerate => 2-oxoisocaproate (M00432)
Fatty acid biosynthesis, initiation (M00082)
Fatty acid biosynthesis, elongation (M00083)
Pyruvate oxidation, pyruvate => acetyl-CoA (M00307)
beta-Oxidation (M00087)
Phosphatidylethanolamine (PE) biosynthesis, PA => PS => PE (M00093)
dTDP-L-Rha biosynthesis, Glc-1P => dTDP-L-Rha (M00793)
Lipoic acid biosynthesis, plants and bacteria, octanoyl-ACP => dihydrolipoyl-E2/H (M00881)
Molybdenum cofactor biosynthesis, GTP => molybdenum cofactor (M00880)
Proline degradation, proline => glutamate (M00970)
Proline metabolism (M00972)
Guanine ribonucleotide degradation, GMP => Urate (M00959)
Adenine ribonucleotide degradation, AMP => Urate (M00958)
Thiamine salvage pathway, HMP/HET => TMP (M00899)
GDP-L-Fuc biosynthesis, GDP-Man => GDP-L-Fuc (M01016)
GDP-D-Rha4N biosynthesis, Fru-6P => GDP-D-Rha4N (M01006)
UDP-Galf biosynthesis, UDP-Glc => UDP-Galf (M01004)
Zeaxanthin biosynthesis, lycopene => beta-carotene => zeaxanthin (M01045)
GDP-Man biosynthesis, Fru-6P => GDP-Man (M01000)

Related pathways
Glycolysis / Gluconeogenesis; Citrate cycle (TCA cycle); Pentose phosphate pathway; Pentose and glucuronate interconversions; Fructose and mannose metabolism; Galactose metabolism; Ascorbate and aldarate metabolism; Fatty acid biosynthesis; Fatty acid degradation; Mycolic acid biosynthesis; Steroid biosynthesis; Ubiquinone and other terpenoid-quinone biosynthesis; Oxidative phosphorylation; Arginine biosynthesis; Purine metabolism; Pyrimidine metabolism; Alanine, aspartate and glutamate metabolism; Glycine, serine and threonine metabolism; Monobactam biosynthesis; Cysteine and methionine metabolism; Valine, leucine and isoleucine degradation; Valine, leucine and isoleucine biosynthesis; Lysine biosynthesis; Lysine degradation; Penicillin and cephalosporin biosynthesis; Arginine and proline metabolism; Carbapenem biosynthesis; Histidine metabolism; Tyrosine metabolism; Phenylalanine metabolism; Chlorocyclohexane and chlorobenzene degradation; Benzoate degradation; Fluorobenzoate degradation; Tryptophan metabolism; Phenylalanine, tyrosine and tryptophan biosynthesis; Novobiocin biosynthesis; beta-Alanine metabolism; Taurine and hypotaurine metabolism; Phosphonate and phosphinate metabolism; Selenocompound metabolism; Cyanoamino acid metabolism; D-Amino acid metabolism; Glutathione metabolism; Starch and sucrose metabolism; Other glycan degradation; Amino sugar and nucleotide sugar metabolism; Streptomycin biosynthesis; Polyketide sugar unit biosynthesis; Acarbose and validamycin biosynthesis; Lipopolysaccharide biosynthesis; O-Antigen nucleotide sugar biosynthesis; O-Antigen repeat unit biosynthesis; Exopolysaccharide biosynthesis; Peptidoglycan biosynthesis; Teichoic acid biosynthesis; Glycerolipid metabolism; Inositol phosphate metabolism; Glycerophospholipid metabolism; alpha-Linolenic acid metabolism; Sphingolipid metabolism; Pyruvate metabolism; Toluene degradation; Chloroalkane and chloroalkene degradation; Aminobenzoate degradation; Glyoxylate and dicarboxylate metabolism; Nitrotoluene degradation; Propanoate metabolism; Styrene degradation; Butanoate metabolism; C5-Branched dibasic acid metabolism; One carbon pool by folate; Methane metabolism; Carbon fixation by Calvin cycle; Other carbon fixation pathways; Thiamine metabolism; Riboflavin metabolism; Vitamin B6 metabolism; Nicotinate and nicotinamide metabolism; Pantothenate and CoA biosynthesis; Biotin metabolism; Lipoic acid metabolism; Folate biosynthesis; Porphyrin metabolism; Terpenoid backbone biosynthesis; Carotenoid biosynthesis; Pinene, camphor and geraniol degradation; Nitrogen metabolism; Sulfur metabolism; Caprolactam degradation; Degradation of flavonoids; Biosynthesis of various plant secondary metabolites; Biosynthesis of unsaturated fatty acids; Biosynthesis of vancomycin group antibiotics
